One subsystem of modelGb8_bin50 (Angione-Lab/XTREAM-WP2-metabolic-modelling), a genome-scale metabolic model of an organism or community that the file does not name: 13 reactions and 6 genes.
The model file names no subsystems; reactions are grouped by the subsystem or pathway that their identifiers have in BiGG, VMH, KEGG or MetaCyc, so a group may be only a fragment of its pathway.

reaction | equation | compartment | EC | gene rule | PMID
Acetolactate synthase | H+ + 2 Pyruvate => (S)-2-Acetolactate + CO2 | cytosol | 2.2.1.6 | NODE_43385_length_3152_cov_11_958347 or NODE_6070_length_9524_cov_20_344704 | -
Ketol-acid reductoisomerase (2,3-dihydroxy-3-methylbutanoate) | (R)-2,3-Dihydroxy-3-methylbutanoate + NADP+ <=> (S)-2-Acetolactate + H+ + NADPH | cytosol | 1.1.1.383, 1.1.1.86 | - | -
Acyl CoA dehydrogenase  isobutyryl CoA | 2 Isobutyryl-CoA + O2 => 2 2-Methylprop-2-enoyl-CoA + 2 H2O | cytosol | 1.3.99.2 | - | -
Dihydroxy-acid dehydratase (2,3-dihydroxy-3-methylbutanoate) | (R)-2,3-Dihydroxy-3-methylbutanoate => 3-Methyl-2-oxobutanoate + H2O | cytosol | 4.2.1.9 | NODE_46823_length_3004_cov_13_791116 | -
Valine transaminase | 2-Oxoglutarate + L-Valine <=> 3-Methyl-2-oxobutanoate + L-Glutamate | cytosol | 2.6.1.42, 2.6.1.6 | NODE_21099_length_4860_cov_20_607492 or NODE_55351_length_2705_cov_21_139245 | -
Isoleucine transaminase | 2-Oxoglutarate + L-Isoleucine <=> (S)-3-Methyl-2-oxopentanoate + L-Glutamate | cytosol | 2.6.1.42 | NODE_21099_length_4860_cov_20_607492 or NODE_55351_length_2705_cov_21_139245 | -
Leucine transaminase | 2-Oxoglutarate + L-Leucine <=> 4-Methyl-2-oxopentanoate + L-Glutamate | cytosol | 2.6.1.42, 2.6.1.6, 2.6.1.67 | NODE_21099_length_4860_cov_20_607492 | -
Leucine transaminase (irreversible) | 4-Methyl-2-oxopentanoate + L-Glutamate => 2-Oxoglutarate + L-Leucine | cytosol | 2.6.1.42, 2.6.1.6, 2.6.1.67 | NODE_21099_length_4860_cov_20_607492 or NODE_55351_length_2705_cov_21_139245 | -
Methylmalonate semialdehyde dehydrogenase | 2-Methyl-3-oxopropanoate + CoA + NAD+ => CO2 + NADH + Propanoyl-CoA | cytosol | 1.2.1.27 | - | -
L-threonine deaminase | L-Threonine => 2-Oxobutanoate + Ammonium | cytosol | 4.3.1.19 | NODE_64819_length_2442_cov_13_240469 | -
2-aceto-2-hydroxybutanoate synthase | 2-Oxobutanoate + H+ + Pyruvate => (S)-2-Aceto-2-hydroxybutanoate + CO2 | cytosol | 2.2.1.6 | NODE_43385_length_3152_cov_11_958347 or NODE_6070_length_9524_cov_20_344704 | -
Ketol-acid reductoisomerase (2-Acetolactate) | (S)-2-Aceto-2-hydroxybutanoate + H+ + NADPH <=> (R)-2,3-Dihydroxy-3-methylpentanoate + NADP+ | cytosol | 1.1.1.86 | - | -
Dihydroxy-acid dehydratase (2,3-dihydroxy-3-methylpentanoate) | (R)-2,3-Dihydroxy-3-methylpentanoate => (S)-3-Methyl-2-oxopentanoate + H2O | cytosol | 4.2.1.9 | NODE_46823_length_3004_cov_13_791116 | -

Subsystem: Valine, leucine, and isoleucine metabolism